168.12 (emmamglass/PATHGENN): Peptidoglycan biosynthesis
Organism: Treponema pallidum subsp. pertenue
6 reactions and 8 genes.
The model file names no subsystems; reactions are grouped by the subsystem or pathway that their identifiers have in BiGG, VMH, KEGG or MetaCyc, so a group may be only a fragment of its pathway.
Identifiers like tmai:FVE67_06405 are KEGG genes, often of other species, which seem to stand in for this genome's matching genes.

1. Undecaprenyl-diphosphate phosphohydrolase (rxn03901_c), EC 3.6.1.27
   Bactoprenyl diphosphate + H2O => Phosphate + 2 H+ + Undecaprenylphosphate  (cytosol)
   Genes: tmai:FVE67_06405 or rhr:CKA34_00620

2. Udpmurac(Oyl-L-Ala-D-Gamma-Glu-L-Lys-D-Ala-D-Ala):Undecaprenyl-Phosphate Phospho-N-Acetylmuramoyl-Pentapeptide-Transferase (rxn03903_c), EC 2.7.8.13
   Undecaprenylphosphate + UDPMurAc(oyl-L-Ala-D-gamma-Glu-L-Lys-D-Ala-D-Ala) <=> MurAc(oyl-L-Ala-D-gamma-Glu-L-Lys-D-Ala-D-Ala)-diphospho- undecaprenol + UMP  (cytosol)
   Genes: tpa:TP_0345

3. Udp-N-Acetylmuramoyl-L-Alanyl-Gamma-D-Glutamyl-Meso-2,6-Diaminopimeloyl-D-Alanyl-D-Alanine:Undecaprenyl-Phosphate Phospho-N-Acetylmuramoyl-Pentapeptide-Transferase (rxn03904_c), EC 2.7.8.13
   UDP-N-acetylmuramoyl-L-alanyl-D-glutamyl-6-carboxy-L-lysyl-D-alanyl- D-alanine + Undecaprenylphosphate <=> Undecaprenyl-diphospho-N-acetylmuramoyl-L-alanyl-D-glutamyl-meso-2-6-diaminopimeloyl-D-alanyl-D-alanine + UMP  (cytosol)
   Genes: tpa:TP_0345

4. Udp-N-Acetyl-D-Glucosamine:Undecaprenyl-Diphospho-N-Acetylmuramoyl-L-Alanyl-Gamma-D-Glutamyl-Meso-2,6-Diaminopimeloyl-D-Alanyl-D-Alanine 4-Beta-N-Acetylglucosaminlytransferase (rxn03408_c), EC 2.4.1.227
   Undecaprenyl-diphospho-N-acetylmuramoyl-L-alanyl-D-glutamyl-meso-2-6-diaminopimeloyl-D-alanyl-D-alanine + UDP-N-acetylglucosamine <=> Undecaprenyl-diphospho-N-acetylmuramoyl--N-acetylglucosamine-L-ala-D-glu-meso-2-6-diaminopimeloyl-D-ala-D-ala + UDP  (cytosol)
   Genes: tpa:TP_0523

5. Udp-N-Acetyl-D-Glucosamine:N-Acetyl-Alpha-D-Muramyl(Oyl-L-Ala-Gamma-D-Glu-L-Lys-D-Ala-D-Ala)-Diphosphoundecaprenol 4-Beta-N-Acetylglucosaminlytransferase (rxn03933_c), EC 2.4.1.227
   UDP-N-acetylglucosamine + MurAc(oyl-L-Ala-D-gamma-Glu-L-Lys-D-Ala-D-Ala)-diphospho- undecaprenol <=> Undecaprenyl-diphospho-N-acetylmuramoyl-(N-acetylglucosamine)-L-alanyl-gamma-D-glutamyl-L-lysyl-D-alanyl-D-alanine + UDP  (cytosol)
   Genes: tpa:TP_0523

6. Udp-N-Acetylmuramoyl-L-Alanyl-D-Glutamyl-L-Lysine:Alanyl-D-Alanine Ligase (Adp-Forming) (rxn03140_c), EC 6.3.2.10
   UDP-N-acetylmuramoyl-L-alanyl-D-glutamyl-L-lysine + ATP + Ala-Ala <=> UDP-N-acetylmuramoyl-L-alanyl-D-glutamyl-L-lysyl-D-alanyl-D-alanine + ADP + Phosphate + H+  (cytosol)
   Genes: tpa:TP_0386 or halk:CUU95_12670 or slac:SKTS_14590 or hmo:HM1_1592

Genes: tpa:TP_0345, tpa:TP_0523, tmai:FVE67_06405, rhr:CKA34_00620, tpa:TP_0386, halk:CUU95_12670, slac:SKTS_14590, hmo:HM1_1592